blankName (saracardoso/Metabolic_Models): Transport reactions (part 7 of 22)
Organism: Homo sapiens
4034 reactions and 586 genes.

926. MAR05819
   isoleucine [extracellular] + Na+ [extracellular] + tyrosine [cytosol] -> isoleucine [cytosol] + Na+ [cytosol] + tyrosine [extracellular]
   Genes: SLC7A6
   Evidence: PMID 14770309, 14770310
   MetaNetX MNXR105816

927. MAR05676
   isoleucine [cytosol] + Na+ [extracellular] + tryptophan [extracellular] -> isoleucine [extracellular] + Na+ [cytosol] + tryptophan [cytosol]
   Genes: SLC7A6 or SLC7A5
   Evidence: PMID 14770309, 14770310
   MetaNetX MNXR105688

928. MAR05821
   isoleucine [extracellular] + leucine [cytosol] + Na+ [extracellular] -> isoleucine [cytosol] + leucine [extracellular] + Na+ [cytosol]
   Genes: SLC7A6
   Evidence: PMID 14770309, 14770310
   MetaNetX MNXR105818

929. MAR05691
   isoleucine [cytosol] + Na+ [extracellular] + phenylalanine [extracellular] -> isoleucine [extracellular] + Na+ [cytosol] + phenylalanine [cytosol]
   Genes: SLC7A6
   Evidence: PMID 14770309, 14770310
   MetaNetX MNXR105703

930. MAR05822
   isoleucine [extracellular] + Na+ [extracellular] + proline [cytosol] -> isoleucine [cytosol] + Na+ [cytosol] + proline [extracellular]
   Genes: SLC7A6
   Evidence: PMID 14770309, 14770310
   MetaNetX MNXR105819

931. MAR05706
   isoleucine [cytosol] + Na+ [extracellular] + tyrosine [extracellular] -> isoleucine [extracellular] + Na+ [cytosol] + tyrosine [cytosol]
   Genes: SLC7A6
   Evidence: PMID 14770309, 14770310
   MetaNetX MNXR105718

932. MAR05824
   isoleucine [extracellular] + Na+ [extracellular] + valine [cytosol] -> isoleucine [cytosol] + Na+ [cytosol] + valine [extracellular]
   Genes: SLC7A6
   Evidence: PMID 14770309, 14770310
   MetaNetX MNXR105821

933. MAR05736
   isoleucine [cytosol] + leucine [extracellular] + Na+ [extracellular] -> isoleucine [extracellular] + leucine [cytosol] + Na+ [cytosol]
   Genes: SLC7A6
   Evidence: PMID 14770309, 14770310
   MetaNetX MNXR105743

934. MAR05825
   isoleucine [extracellular] + Na+ [extracellular] + threonine [cytosol] -> isoleucine [cytosol] + Na+ [cytosol] + threonine [extracellular]
   Genes: SLC7A6
   Evidence: PMID 14770309, 14770310
   MetaNetX MNXR105822

935. MAR05751
   isoleucine [cytosol] + Na+ [extracellular] + proline [extracellular] -> isoleucine [extracellular] + Na+ [cytosol] + proline [cytosol]
   Genes: SLC7A6
   Evidence: PMID 14770309, 14770310
   MetaNetX MNXR105758

936. MAR05826
   homoserine [cytosol] + isoleucine [extracellular] + Na+ [extracellular] -> homoserine [extracellular] + isoleucine [cytosol] + Na+ [cytosol]
   Genes: SLC7A6
   Evidence: PMID 14770309, 14770310
   MetaNetX MNXR105823

937. MAR06379
   homoserine [extracellular] + Na+ [extracellular] -> homoserine [cytosol] + Na+ [cytosol]
   Genes: SLC7A2 or SLC7A1 or SLC7A3
   Evidence: PMID 12845534, 10823827, 11452978, 15632147
   MetaNetX MNXR100677

938. MAR05780
   homoserine [cytosol] + Na+ [extracellular] + valine [extracellular] -> homoserine [extracellular] + Na+ [cytosol] + valine [cytosol]
   Genes: SLC7A6
   Evidence: PMID 14770309, 14770310
   MetaNetX MNXR105782

939. MAR06383
   H+ [cytosol] + homoserine [extracellular] + Na+ [extracellular] -> H+ [extracellular] + homoserine [cytosol] + Na+ [cytosol]
   Genes: SLC7A2 or SLC7A1 or SLC7A3
   Evidence: PMID 12845534
   MetaNetX MNXR100677

940. MAR05795
   homoserine [cytosol] + Na+ [extracellular] + threonine [extracellular] -> homoserine [extracellular] + Na+ [cytosol] + threonine [cytosol]
   Genes: SLC7A6
   Evidence: PMID 14770309, 14770310
   MetaNetX MNXR105792

941. MAR05547
   threonine [cytosol] + tyrosine [extracellular] -> threonine [extracellular] + tyrosine [cytosol]
   Genes: SLC7A5 or SLC4A5
   Evidence: PMID 14770309, 14770310
   MetaNetX MNXR105578 Closed in the default model.

942. MAR05326
   Na+ [extracellular] + threonine [extracellular] -> Na+ [cytosol] + threonine [cytosol]
   Genes: SLC6A15 or SLC38A1 or SLC38A2 or SLC38A4 or SLC6A14
   Evidence: PMID 12845534, 10823827, 11452978, 15632147
   MetaNetX MNXR104842 Closed in the default model.

943. MAR05572
   threonine [cytosol] + valine [extracellular] -> threonine [extracellular] + valine [cytosol]
   Genes: SLC7A5
   Evidence: PMID 14770309, 14770310
   MetaNetX MNXR105601 Closed in the default model.

944. MAR05509
   serine [cytosol] + threonine [extracellular] -> serine [extracellular] + threonine [cytosol]
   Genes: SLC7A5
   Evidence: PMID 14770309, 14770310
   MetaNetX MNXR105548 Closed in the default model.

945. MAR05079
   serine [extracellular] -> serine [cytosol]
   Genes: (SLC7A8 and SLC3A2) or SLC7A2 or SLC7A5 or SLC36A1 or SLC7A10 or SLC7A1 or SLC43A1 or SLC7A7 or SLC7A3 or SLC43A2
   Evidence: PMID 12930836, 16288981, 911815, 10049700, 10574970, 11389679, 11557028, 11564694, 12824232, 14574404
   MetaNetX MNXR104354 Closed in the default model.

946. MAR05501
   serine [cytosol] + tryptophan [extracellular] -> serine [extracellular] + tryptophan [cytosol]
   Genes: SLC7A5
   Evidence: PMID 14770309, 14770310
   MetaNetX MNXR105540 Closed in the default model.

947. MAR05506
   proline [cytosol] + serine [extracellular] -> proline [extracellular] + serine [cytosol]
   Genes: SLC7A5
   Evidence: PMID 14770309, 14770310
   MetaNetX MNXR105545 Closed in the default model.

948. MAR05322
   Na+ [extracellular] + proline [extracellular] -> Na+ [cytosol] + proline [cytosol]
   Genes: SLC6A7 or SLC6A15 or SLC38A1 or SLC38A2 or SLC38A4 or SLC6A20
   Evidence: PMID 12845534, 10823827, 11452978, 15632147
   MetaNetX MNXR103197 Closed in the default model.

949. MAR05087
   proline [cytosol] -> proline [extracellular]
   Genes: SLC7A2 or SLC7A8 or SLC7A5 or SLC36A1 or SLC7A1 or SLC43A1 or SLC7A7 or SLC7A3 or SLC43A2
   Evidence: PMID 12930836, 16288981, 911815, 10049700, 10574970, 11389679, 11557028, 11564694, 12824232, 14574404
   MetaNetX MNXR103211 Closed in the default model.

950. MAR05517
   methionine [cytosol] + proline [extracellular] -> methionine [extracellular] + proline [cytosol]
   Genes: SLC7A5
   Evidence: PMID 14770309, 14770310
   MetaNetX MNXR105555 Closed in the default model.

951. MAR05650
   methionine [extracellular] + Na+ [extracellular] + serine [cytosol] -> methionine [cytosol] + Na+ [cytosol] + serine [extracellular]
   Genes: SLC7A6 or SLC7A5
   Evidence: PMID 14770309, 14770310
   MetaNetX MNXR105662

952. MAR05512
   methionine [cytosol] + tryptophan [extracellular] -> methionine [extracellular] + tryptophan [cytosol]
   Genes: SLC7A5
   Evidence: PMID 14770309, 14770310
   MetaNetX MNXR105551 Closed in the default model.

953. MAR05651
   methionine [extracellular] + Na+ [extracellular] + tryptophan [cytosol] -> methionine [cytosol] + Na+ [cytosol] + tryptophan [extracellular]
   Genes: SLC7A6 or SLC7A5
   Evidence: PMID 14770309, 14770310
   MetaNetX MNXR105663

954. MAR05514
   methionine [cytosol] + tyrosine [extracellular] -> methionine [extracellular] + tyrosine [cytosol]
   Genes: SLC7A5
   Evidence: PMID 14770309, 14770310
   MetaNetX MNXR105553 Closed in the default model.

955. MAR05652
   methionine [extracellular] + Na+ [extracellular] + phenylalanine [cytosol] -> methionine [cytosol] + Na+ [cytosol] + phenylalanine [extracellular]
   Genes: SLC7A6 or SLC7A5
   Evidence: PMID 14770309, 14770310
   MetaNetX MNXR105664

956. MAR05519
   methionine [cytosol] + valine [extracellular] -> methionine [extracellular] + valine [cytosol]
   Genes: SLC7A5
   Evidence: PMID 14770309, 14770310
   MetaNetX MNXR105557 Closed in the default model.

957. MAR05653
   methionine [extracellular] + Na+ [extracellular] + tyrosine [cytosol] -> methionine [cytosol] + Na+ [cytosol] + tyrosine [extracellular]
   Genes: SLC7A6 or SLC7A5
   Evidence: PMID 14770309, 14770310
   MetaNetX MNXR105665

958. MAR05520
   methionine [cytosol] + threonine [extracellular] -> methionine [extracellular] + threonine [cytosol]
   Genes: SLC7A5
   Evidence: PMID 14770309, 14770310
   MetaNetX MNXR105558 Closed in the default model.

959. MAR05655
   leucine [cytosol] + methionine [extracellular] + Na+ [extracellular] -> leucine [extracellular] + methionine [cytosol] + Na+ [cytosol]
   Genes: SLC7A6 or SLC7A5
   Evidence: PMID 14770309, 14770310
   MetaNetX MNXR105667

960. MAR05725
   leucine [extracellular] + Na+ [extracellular] + serine [cytosol] -> leucine [cytosol] + Na+ [cytosol] + serine [extracellular]
   Genes: SLC7A6
   Evidence: PMID 14770309, 14770310
   MetaNetX MNXR105732

961. MAR05526
   leucine [cytosol] + tryptophan [extracellular] -> leucine [extracellular] + tryptophan [cytosol]
   Genes: SLC7A5
   Evidence: PMID 14770309, 14770310
   MetaNetX MNXR105564 Closed in the default model.

962. MAR05726
   leucine [extracellular] + methionine [cytosol] + Na+ [extracellular] -> leucine [cytosol] + methionine [extracellular] + Na+ [cytosol]
   Genes: SLC7A6
   Evidence: PMID 14770309, 14770310
   MetaNetX MNXR105733

963. MAR05543
   leucine [cytosol] + tyrosine [extracellular] -> leucine [extracellular] + tyrosine [cytosol]
   Genes: SLC7A5
   Evidence: PMID 14770309, 14770310
   MetaNetX MNXR105574 Closed in the default model.

964. MAR05727
   leucine [extracellular] + Na+ [extracellular] + tryptophan [cytosol] -> leucine [cytosol] + Na+ [cytosol] + tryptophan [extracellular]
   Genes: SLC7A6
   Evidence: PMID 14770309, 14770310
   MetaNetX MNXR105734

965. MAR05557
   leucine [cytosol] + proline [extracellular] -> leucine [extracellular] + proline [cytosol]
   Genes: SLC7A5
   Evidence: PMID 14770309, 14770310
   MetaNetX MNXR105588 Closed in the default model.

966. MAR05728
   leucine [extracellular] + Na+ [extracellular] + phenylalanine [cytosol] -> leucine [cytosol] + Na+ [cytosol] + phenylalanine [extracellular]
   Genes: SLC7A6
   Evidence: PMID 14770309, 14770310
   MetaNetX MNXR105735

967. MAR05559
   leucine [cytosol] + valine [extracellular] -> leucine [extracellular] + valine [cytosol]
   Genes: SLC7A5
   Evidence: PMID 14770309, 14770310
   MetaNetX MNXR105184 Closed in the default model.

968. MAR05729
   leucine [extracellular] + Na+ [extracellular] + tyrosine [cytosol] -> leucine [cytosol] + Na+ [cytosol] + tyrosine [extracellular]
   Genes: SLC7A6
   Evidence: PMID 14770309, 14770310
   MetaNetX MNXR105736

969. MAR05560
   leucine [cytosol] + threonine [extracellular] -> leucine [extracellular] + threonine [cytosol]
   Genes: SLC7A5
   Evidence: PMID 14770309, 14770310
   MetaNetX MNXR105590 Closed in the default model.

970. MAR05731
   leucine [extracellular] + Na+ [extracellular] + proline [cytosol] -> leucine [cytosol] + Na+ [cytosol] + proline [extracellular]
   Genes: SLC7A6
   Evidence: PMID 14770309, 14770310
   MetaNetX MNXR105738

971. MAR05640
   leucine [cytosol] + Na+ [extracellular] + serine [extracellular] -> leucine [extracellular] + Na+ [cytosol] + serine [cytosol]
   Genes: SLC7A6 or SLC7A5
   Evidence: PMID 14770309, 14770310
   MetaNetX MNXR105654

972. MAR05733
   leucine [extracellular] + Na+ [extracellular] + valine [cytosol] -> leucine [cytosol] + Na+ [cytosol] + valine [extracellular]
   Genes: SLC7A6
   Evidence: PMID 14770309, 14770310
   MetaNetX MNXR105740

973. MAR05670
   leucine [cytosol] + Na+ [extracellular] + tryptophan [extracellular] -> leucine [extracellular] + Na+ [cytosol] + tryptophan [cytosol]
   Genes: SLC7A6 or SLC7A5
   Evidence: PMID 14770309, 14770310
   MetaNetX MNXR105682

974. MAR05734
   leucine [extracellular] + Na+ [extracellular] + threonine [cytosol] -> leucine [cytosol] + Na+ [cytosol] + threonine [extracellular]
   Genes: SLC7A6
   Evidence: PMID 14770309, 14770310
   MetaNetX MNXR105741

975. MAR05685
   leucine [cytosol] + Na+ [extracellular] + phenylalanine [extracellular] -> leucine [extracellular] + Na+ [cytosol] + phenylalanine [cytosol]
   Genes: SLC7A6
   Evidence: PMID 14770309, 14770310
   MetaNetX MNXR105697

976. MAR05874
   leucine [extracellular] + Na+ [extracellular] + ornithine [cytosol] -> leucine [cytosol] + Na+ [cytosol] + ornithine [extracellular]
   Genes: SLC7A6
   Evidence: PMID 14770309, 14770310
   MetaNetX MNXR105870

977. MAR05700
   leucine [cytosol] + Na+ [extracellular] + tyrosine [extracellular] -> leucine [extracellular] + Na+ [cytosol] + tyrosine [cytosol]
   Genes: SLC7A6
   Evidence: PMID 14770309, 14770310
   MetaNetX MNXR105712

978. MAR09595
   chloride [extracellular] + leucine [extracellular] + 2 Na+ [extracellular] -> chloride [cytosol] + leucine [cytosol] + 2 Na+ [cytosol]
   Genes: SLC6A9 or SLC6A14 Closed in the default model.

979. MAR05746
   leucine [cytosol] + Na+ [extracellular] + proline [extracellular] -> leucine [extracellular] + Na+ [cytosol] + proline [cytosol]
   Genes: SLC7A6
   Evidence: PMID 14770309, 14770310
   MetaNetX MNXR105753

980. Leucine Transport by B0At3
   chloride [extracellular] + leucine [extracellular] + Na+ [extracellular] -> chloride [cytosol] + leucine [cytosol] + Na+ [cytosol]
   Genes: CLTRN and SLC6A18 Closed in the default model.

981. MAR05776
   leucine [cytosol] + Na+ [extracellular] + valine [extracellular] -> leucine [extracellular] + Na+ [cytosol] + valine [cytosol]
   Genes: SLC7A6
   Evidence: PMID 14770309, 14770310
   MetaNetX MNXR105778

982. Transport of 3-O-Methyldopa
   leucine [cytosol] + 3-O-methyldopa [extracellular] <-> 3-O-methyldopa [cytosol] + leucine [extracellular]
   Evidence: PMID 2095572

983. Transport of 3-Methoxy-Tyrosine into Mitochondrial
   3-O-methyldopa [cytosol] -> 3-O-methyldopa [mitochondria] Closed in the default model.

984. MAR05089
   valine [cytosol] -> valine [extracellular]
   Genes: (SLC7A8 and SLC3A2) or SLC7A2 or SLC7A5 or SLC36A1 or SLC7A1 or SLC43A1 or SLC7A7 or SLC7A3 or SLC43A2
   Evidence: PMID 12930836, 16288981, 911815, 10049700, 10574970, 11389679, 11557028, 11564694, 12824232, 14574404
   MetaNetX MNXR105190 Closed in the default model.

985. MAR05314
   Na+ [extracellular] + valine [extracellular] -> Na+ [cytosol] + valine [cytosol]
   Genes: SLC6A15 or SLC6A19 or SLC6A14
   Evidence: PMID 12930836, 17322374
   MetaNetX MNXR105189 Closed in the default model.

986. MAR05529
   tryptophan [cytosol] + valine [extracellular] <-> tryptophan [extracellular] + valine [cytosol]
   Genes: SLC7A5 or ABCA1
   Evidence: PMID 14770309, 14770310
   MetaNetX MNXR105567

987. MAR05317
   Na+ [extracellular] + tryptophan [extracellular] -> Na+ [cytosol] + tryptophan [cytosol]
   Genes: SLC6A19 or SLC6A14
   MetaNetX MNXR104951 Closed in the default model.

988. MAR05080
   tryptophan [cytosol] -> tryptophan [extracellular]
   Genes: (SLC7A8 and SLC3A2) or SLC7A2 or SLC7A5 or SLC16A10 or SLC36A1 or SLC7A1 or SLC43A1 or SLC7A7 or SLC7A3 or SLC43A2
   Evidence: PMID 12930836, 16288981, 911815, 10049700, 10574970, 11389679, 11557028, 11564694, 12824232, 14574404
   MetaNetX MNXR104949 Closed in the default model.

989. MAR05523
   phenylalanine [cytosol] + tryptophan [extracellular] -> phenylalanine [extracellular] + tryptophan [cytosol]
   Genes: SLC7A5
   Evidence: PMID 14770309, 14770310
   MetaNetX MNXR105561 Closed in the default model.

990. MAR05533
   phenylalanine [cytosol] + tyrosine [extracellular] <-> phenylalanine [extracellular] + tyrosine [cytosol]
   Genes: SLC7A5 or ABCA1
   Evidence: PMID 14770309, 14770310
   MetaNetX MNXR104997

991. MAR05536
   phenylalanine [cytosol] + proline [extracellular] <-> phenylalanine [extracellular] + proline [cytosol]
   Genes: SLC7A5 or ABCA1
   Evidence: PMID 14770309, 14770310
   MetaNetX MNXR105571

992. MAR05538
   phenylalanine [cytosol] + valine [extracellular] <-> phenylalanine [extracellular] + valine [cytosol]
   Genes: SLC7A5 or ABCA1
   Evidence: PMID 14770309, 14770310
   MetaNetX MNXR105185

993. MAR05680
   Na+ [extracellular] + phenylalanine [extracellular] + serine [cytosol] -> Na+ [cytosol] + phenylalanine [cytosol] + serine [extracellular]
   Genes: SLC7A6
   Evidence: PMID 14770309, 14770310
   MetaNetX MNXR105692

994. MAR05637
   Na+ [extracellular] + phenylalanine [cytosol] + serine [extracellular] -> Na+ [cytosol] + phenylalanine [extracellular] + serine [cytosol]
   Genes: SLC7A6 or SLC7A5
   Evidence: PMID 14770309, 14770310
   MetaNetX MNXR105652

995. MAR05681
   methionine [cytosol] + Na+ [extracellular] + phenylalanine [extracellular] -> methionine [extracellular] + Na+ [cytosol] + phenylalanine [cytosol]
   Genes: SLC7A6
   Evidence: PMID 14770309, 14770310
   MetaNetX MNXR105693

996. MAR05656
   methionine [extracellular] + Na+ [extracellular] + proline [cytosol] -> methionine [cytosol] + Na+ [cytosol] + proline [extracellular]
   Genes: SLC7A6 or SLC7A5
   Evidence: PMID 14770309, 14770310
   MetaNetX MNXR105668

997. MAR05635
   methionine [cytosol] + Na+ [extracellular] + serine [extracellular] -> methionine [extracellular] + Na+ [cytosol] + serine [cytosol]
   Genes: SLC7A6 or SLC7A5
   Evidence: PMID 14770309, 14770310
   MetaNetX MNXR105650

998. MAR05658
   methionine [extracellular] + Na+ [extracellular] + valine [cytosol] -> methionine [cytosol] + Na+ [cytosol] + valine [extracellular]
   Genes: SLC7A6 or SLC7A5
   Evidence: PMID 14770309, 14770310
   MetaNetX MNXR105670

999. MAR05666
   methionine [cytosol] + Na+ [extracellular] + tryptophan [extracellular] -> methionine [extracellular] + Na+ [cytosol] + tryptophan [cytosol]
   Genes: SLC7A6 or SLC7A5
   Evidence: PMID 14770309, 14770310
   MetaNetX MNXR105678

1000. MAR05659
   methionine [extracellular] + Na+ [extracellular] + threonine [cytosol] -> methionine [cytosol] + Na+ [cytosol] + threonine [extracellular]
   Genes: SLC7A6 or SLC7A5
   Evidence: PMID 14770309, 14770310
   MetaNetX MNXR105671

1001. MAR05696
   methionine [cytosol] + Na+ [extracellular] + tyrosine [extracellular] -> methionine [extracellular] + Na+ [cytosol] + tyrosine [cytosol]
   Genes: SLC7A6
   Evidence: PMID 14770309, 14770310
   MetaNetX MNXR105708

1002. MAR09597
   chloride [extracellular] + methionine [extracellular] + 2 Na+ [extracellular] -> chloride [cytosol] + methionine [cytosol] + 2 Na+ [cytosol]
   Genes: SLC6A9 or SLC6A14 Closed in the default model.

1003. MAR05741
   methionine [cytosol] + Na+ [extracellular] + proline [extracellular] -> methionine [extracellular] + Na+ [cytosol] + proline [cytosol]
   Genes: SLC7A6
   Evidence: PMID 14770309, 14770310
   MetaNetX MNXR105748

1004. Methionine Transport by B0At3
   chloride [extracellular] + methionine [extracellular] + Na+ [extracellular] -> chloride [cytosol] + methionine [cytosol] + Na+ [cytosol]
   Genes: CLTRN and SLC6A18 Closed in the default model.

1005. MAR05771
   methionine [cytosol] + Na+ [extracellular] + valine [extracellular] -> methionine [extracellular] + Na+ [cytosol] + valine [cytosol]
   Genes: SLC7A6
   Evidence: PMID 14770309, 14770310
   MetaNetX MNXR105773

1006. MAR05643
   Na+ [extracellular] + serine [extracellular] + valine [cytosol] -> Na+ [cytosol] + serine [cytosol] + valine [extracellular]
   Genes: SLC7A6 or SLC7A5
   Evidence: PMID 14770309, 14770310
   MetaNetX MNXR105656

1007. MAR05503
   serine [cytosol] + tyrosine [extracellular] -> serine [extracellular] + tyrosine [cytosol]
   Genes: SLC7A5
   Evidence: PMID 14770309, 14770310
   MetaNetX MNXR105542 Closed in the default model.

1008. MAR05636
   Na+ [extracellular] + serine [extracellular] + tryptophan [cytosol] -> Na+ [cytosol] + serine [cytosol] + tryptophan [extracellular]
   Genes: SLC7A6 or SLC7A5
   Evidence: PMID 14770309, 14770310
   MetaNetX MNXR105651

1009. MAR05508
   serine [cytosol] + valine [extracellular] -> serine [extracellular] + valine [cytosol]
   Genes: SLC7A5
   Evidence: PMID 14770309, 14770310
   MetaNetX MNXR105547 Closed in the default model.

1010. MAR05638
   Na+ [extracellular] + serine [extracellular] + tyrosine [cytosol] -> Na+ [cytosol] + serine [cytosol] + tyrosine [extracellular]
   Genes: SLC7A6 or SLC7A5
   Evidence: PMID 14770309, 14770310
   MetaNetX MNXR105653

1011. MAR05665
   Na+ [extracellular] + serine [cytosol] + tryptophan [extracellular] -> Na+ [cytosol] + serine [extracellular] + tryptophan [cytosol]
   Genes: SLC7A6 or SLC7A5
   Evidence: PMID 14770309, 14770310
   MetaNetX MNXR105677

1012. MAR05641
   Na+ [extracellular] + proline [cytosol] + serine [extracellular] -> Na+ [cytosol] + proline [extracellular] + serine [cytosol]
   Genes: SLC7A6 or SLC7A5
   Evidence: PMID 14770309, 14770310
   MetaNetX MNXR105655

1013. MAR05527
   proline [cytosol] + tryptophan [extracellular] <-> proline [extracellular] + tryptophan [cytosol]
   Genes: SLC7A5 or ABCA1
   Evidence: PMID 14770309, 14770310
   MetaNetX MNXR105565

1014. MAR05740
   Na+ [extracellular] + proline [extracellular] + serine [cytosol] -> Na+ [cytosol] + proline [cytosol] + serine [extracellular]
   Genes: SLC7A6
   Evidence: PMID 14770309, 14770310
   MetaNetX MNXR105747

1015. MAR05544
   proline [cytosol] + tyrosine [extracellular] -> proline [extracellular] + tyrosine [cytosol]
   Genes: SLC7A5
   Evidence: PMID 14770309, 14770310
   MetaNetX MNXR105575 Closed in the default model.

1016. MAR05742
   Na+ [extracellular] + proline [extracellular] + tryptophan [cytosol] -> Na+ [cytosol] + proline [cytosol] + tryptophan [extracellular]
   Genes: SLC7A6
   Evidence: PMID 14770309, 14770310
   MetaNetX MNXR105749

1017. MAR05564
   proline [cytosol] + valine [extracellular] -> proline [extracellular] + valine [cytosol]
   Genes: SLC7A5
   Evidence: PMID 14770309, 14770310
   MetaNetX MNXR105593 Closed in the default model.

1018. MAR05743
   Na+ [extracellular] + phenylalanine [cytosol] + proline [extracellular] -> Na+ [cytosol] + phenylalanine [extracellular] + proline [cytosol]
   Genes: SLC7A6
   Evidence: PMID 14770309, 14770310
   MetaNetX MNXR105750

1019. MAR05682
   Na+ [extracellular] + phenylalanine [extracellular] + tryptophan [cytosol] -> Na+ [cytosol] + phenylalanine [cytosol] + tryptophan [extracellular]
   Genes: SLC7A6
   Evidence: PMID 14770309, 14770310
   MetaNetX MNXR105694

1020. MAR05667
   Na+ [extracellular] + phenylalanine [cytosol] + tryptophan [extracellular] -> Na+ [cytosol] + phenylalanine [extracellular] + tryptophan [cytosol]
   Genes: SLC7A6 or SLC7A5
   Evidence: PMID 14770309, 14770310
   MetaNetX MNXR105679

1021. MAR05683
   Na+ [extracellular] + phenylalanine [extracellular] + tyrosine [cytosol] -> Na+ [cytosol] + phenylalanine [cytosol] + tyrosine [extracellular]
   Genes: SLC7A6
   Evidence: PMID 14770309, 14770310
   MetaNetX MNXR105695

1022. MAR05698
   Na+ [extracellular] + phenylalanine [cytosol] + tyrosine [extracellular] -> Na+ [cytosol] + phenylalanine [extracellular] + tyrosine [cytosol]
   Genes: SLC7A6
   Evidence: PMID 14770309, 14770310
   MetaNetX MNXR105710

1023. MAR05686
   Na+ [extracellular] + phenylalanine [extracellular] + proline [cytosol] -> Na+ [cytosol] + phenylalanine [cytosol] + proline [extracellular]
   Genes: SLC7A6
   Evidence: PMID 14770309, 14770310
   MetaNetX MNXR105698

1024. MAR05773
   Na+ [extracellular] + phenylalanine [cytosol] + valine [extracellular] -> Na+ [cytosol] + phenylalanine [extracellular] + valine [cytosol]
   Genes: SLC7A6
   Evidence: PMID 14770309, 14770310
   MetaNetX MNXR105775

1025. MAR05688
   Na+ [extracellular] + phenylalanine [extracellular] + valine [cytosol] -> Na+ [cytosol] + phenylalanine [cytosol] + valine [extracellular]
   Genes: SLC7A6
   Evidence: PMID 14770309, 14770310
   MetaNetX MNXR105700

1026. MAR05788
   Na+ [extracellular] + phenylalanine [cytosol] + threonine [extracellular] -> Na+ [cytosol] + phenylalanine [extracellular] + threonine [cytosol]
   Genes: SLC7A6
   Evidence: PMID 14770309, 14770310
   MetaNetX MNXR105787

1027. MAR05689
   Na+ [extracellular] + phenylalanine [extracellular] + threonine [cytosol] -> Na+ [cytosol] + phenylalanine [cytosol] + threonine [extracellular]
   Genes: SLC7A6
   Evidence: PMID 14770309, 14770310
   MetaNetX MNXR105701

1028. MAR05913
   lysine [extracellular] + phenylalanine [cytosol] -> lysine [cytosol] + phenylalanine [extracellular]
   Genes: SLC7A9 and SLC7A6 and SLC3A1
   Evidence: PMID 14770309, 14770310
   MetaNetX MNXR105909 Closed in the default model.

1029. MAR05877
   lysine [cytosol] + Na+ [extracellular] + proline [extracellular] -> lysine [extracellular] + Na+ [cytosol] + proline [cytosol]
   Genes: SLC7A6
   Evidence: PMID 14770309, 14770310
   MetaNetX MNXR105873

1030. MAR05914
   lysine [extracellular] + tyrosine [cytosol] -> lysine [cytosol] + tyrosine [extracellular]
   Genes: SLC7A9 and SLC7A6 and SLC3A1
   Evidence: PMID 14770309, 14770310
   MetaNetX MNXR105910 Closed in the default model.

1031. MAR05887
   lysine [cytosol] + Na+ [extracellular] + valine [extracellular] -> lysine [extracellular] + Na+ [cytosol] + valine [cytosol]
   Genes: SLC7A6
   Evidence: PMID 14770309, 14770310
   MetaNetX MNXR105883

1032. MAR05916
   leucine [cytosol] + lysine [extracellular] -> leucine [extracellular] + lysine [cytosol]
   Genes: SLC7A9 and SLC7A6 and SLC3A1
   Evidence: PMID 14770309, 14770310
   MetaNetX MNXR105912 Closed in the default model.

1033. MAR05892
   lysine [cytosol] + Na+ [extracellular] + threonine [extracellular] -> lysine [extracellular] + Na+ [cytosol] + threonine [cytosol]
   Genes: SLC7A6
   Evidence: PMID 14770309, 14770310
   MetaNetX MNXR105888

1034. MAR05917
   lysine [extracellular] + proline [cytosol] -> lysine [cytosol] + proline [extracellular]
   Genes: SLC7A9 and SLC7A6 and SLC3A1
   Evidence: PMID 14770309, 14770310
   MetaNetX MNXR105913 Closed in the default model.

1035. MAR05902
   isoleucine [extracellular] + lysine [cytosol] + Na+ [extracellular] -> isoleucine [cytosol] + lysine [extracellular] + Na+ [cytosol]
   Genes: SLC7A6
   Evidence: PMID 14770309, 14770310
   MetaNetX MNXR105898

1036. MAR05781
   isoleucine [cytosol] + Na+ [extracellular] + valine [extracellular] -> isoleucine [extracellular] + Na+ [cytosol] + valine [cytosol]
   Genes: SLC7A6
   Evidence: PMID 14770309, 14770310
   MetaNetX MNXR105783

1037. MAR05904
   isoleucine [extracellular] + Na+ [extracellular] + ornithine [cytosol] -> isoleucine [cytosol] + Na+ [cytosol] + ornithine [extracellular]
   Genes: SLC7A6
   Evidence: PMID 14770309, 14770310
   MetaNetX MNXR105900

1038. MAR05796
   isoleucine [cytosol] + Na+ [extracellular] + threonine [extracellular] -> isoleucine [extracellular] + Na+ [cytosol] + threonine [cytosol]
   Genes: SLC7A6
   Evidence: PMID 14770309, 14770310
   MetaNetX MNXR105793

1039. MAR09594
   chloride [extracellular] + isoleucine [extracellular] + 2 Na+ [extracellular] -> chloride [cytosol] + isoleucine [cytosol] + 2 Na+ [cytosol]
   Genes: SLC6A9 or SLC6A14 Closed in the default model.

1040. MAR05922
   isoleucine [cytosol] + lysine [extracellular] -> isoleucine [extracellular] + lysine [cytosol]
   Genes: SLC7A9 and SLC7A6 and SLC3A1
   Evidence: PMID 14770309, 14770310
   MetaNetX MNXR105918 Closed in the default model.

1041. Iso-Leucine Transport by B0At3
   chloride [extracellular] + isoleucine [extracellular] + Na+ [extracellular] -> chloride [cytosol] + isoleucine [cytosol] + Na+ [cytosol]
   Genes: CLTRN and SLC6A18 Closed in the default model.

1042. MAR05954
   isoleucine [cytosol] + ornithine [extracellular] -> isoleucine [extracellular] + ornithine [cytosol]
   Genes: SLC7A9 and SLC7A6 and SLC3A1
   Evidence: PMID 14770309, 14770310
   MetaNetX MNXR105948 Closed in the default model.

1043. MAR05854
   Na+ [extracellular] + ornithine [cytosol] + tryptophan [extracellular] -> Na+ [cytosol] + ornithine [extracellular] + tryptophan [cytosol]
   Genes: SLC7A6
   Evidence: PMID 14770309, 14770310
   MetaNetX MNXR105850

1044. MAR05939
   glycine [cytosol] + ornithine [extracellular] -> glycine [extracellular] + ornithine [cytosol]
   Genes: SLC7A9 and SLC7A6 and SLC3A1
   Evidence: PMID 14770309, 14770310
   MetaNetX MNXR105935 Closed in the default model.

1045. MAR05859
   Na+ [extracellular] + ornithine [cytosol] + phenylalanine [extracellular] -> Na+ [cytosol] + ornithine [extracellular] + phenylalanine [cytosol]
   Genes: SLC7A6
   Evidence: PMID 14770309, 14770310
   MetaNetX MNXR105855

1046. MAR05940
   alanine [cytosol] + ornithine [extracellular] -> alanine [extracellular] + ornithine [cytosol]
   Genes: SLC7A9 and SLC7A6 and SLC3A1
   Evidence: PMID 14770309, 14770310 Closed in the default model.

1047. MAR05864
   Na+ [extracellular] + ornithine [cytosol] + tyrosine [extracellular] -> Na+ [cytosol] + ornithine [extracellular] + tyrosine [cytosol]
   Genes: SLC7A6
   Evidence: PMID 14770309, 14770310
   MetaNetX MNXR105860

1048. MAR05941
   glutamine [cytosol] + ornithine [extracellular] -> glutamine [extracellular] + ornithine [cytosol]
   Genes: SLC7A9 and SLC7A6 and SLC3A1
   Evidence: PMID 14770309, 14770310
   MetaNetX MNXR105936 Closed in the default model.

1049. MAR05879
   Na+ [extracellular] + ornithine [cytosol] + proline [extracellular] -> Na+ [cytosol] + ornithine [extracellular] + proline [cytosol]
   Genes: SLC7A6
   Evidence: PMID 14770309, 14770310
   MetaNetX MNXR105875

1050. MAR05942
   ornithine [extracellular] + serine [cytosol] -> ornithine [cytosol] + serine [extracellular]
   Genes: SLC7A9 and SLC7A6 and SLC3A1
   Evidence: PMID 14770309, 14770310
   MetaNetX MNXR105937 Closed in the default model.

1051. MAR05889
   Na+ [extracellular] + ornithine [cytosol] + valine [extracellular] -> Na+ [cytosol] + ornithine [extracellular] + valine [cytosol]
   Genes: SLC7A6
   Evidence: PMID 14770309, 14770310
   MetaNetX MNXR105885

1052. MAR05943
   methionine [cytosol] + ornithine [extracellular] -> methionine [extracellular] + ornithine [cytosol]
   Genes: SLC7A9 and SLC7A6 and SLC3A1
   Evidence: PMID 14770309, 14770310
   MetaNetX MNXR105938 Closed in the default model.

1053. MAR05894
   Na+ [extracellular] + ornithine [cytosol] + threonine [extracellular] -> Na+ [cytosol] + ornithine [extracellular] + threonine [cytosol]
   Genes: SLC7A6
   Evidence: PMID 14770309, 14770310
   MetaNetX MNXR105890

1054. MAR05944
   ornithine [extracellular] + tryptophan [cytosol] -> ornithine [cytosol] + tryptophan [extracellular]
   Genes: SLC7A9 and SLC7A6 and SLC3A1
   Evidence: PMID 14770309, 14770310
   MetaNetX MNXR105939 Closed in the default model.

1055. MAR06301
   lysine [mitochondria] + ornithine [cytosol] + H+ [inner mitochondria] -> H+ [mitochondria] + lysine [cytosol] + ornithine [mitochondria]
   Genes: SLC25A15 or SLC25A2
   Evidence: PMID 14598172
   MetaNetX MNXR106276 Closed in the default model.

1056. MAR06302
   lysine [cytosol] + ornithine [mitochondria] + H+ [inner mitochondria] -> H+ [mitochondria] + lysine [mitochondria] + ornithine [cytosol]
   Genes: SLC25A15 or SLC25A2
   Evidence: PMID 14598172
   MetaNetX MNXR106282

1057. MAR06321
   H+ [cytosol] + lysine [mitochondria] -> H+ [mitochondria] + lysine [cytosol]
   Genes: SLC25A15 or SLC25A2
   Evidence: PMID 14598172, 8132483
   MetaNetX MNXR101267 Closed in the default model.

1058. MAR08016
   lysine [cytosol] -> lysine [peroxisome]
   MetaNetX MNXR101269 Closed in the default model.

1059. MAR08918
   lysine [cytosol] <-> lysine [nucleus]
   MetaNetX MNXR101269

1060. MAR05668
   Na+ [extracellular] + tryptophan [extracellular] + tyrosine [cytosol] -> Na+ [cytosol] + tryptophan [cytosol] + tyrosine [extracellular]
   Genes: SLC7A6 or SLC7A5
   Evidence: PMID 14770309, 14770310
   MetaNetX MNXR105680

1061. MAR05524
   tryptophan [cytosol] + tyrosine [extracellular] -> tryptophan [extracellular] + tyrosine [cytosol]
   Genes: SLC7A5
   Evidence: PMID 14770309, 14770310
   MetaNetX MNXR105562 Closed in the default model.

1062. MAR05671
   Na+ [extracellular] + proline [cytosol] + tryptophan [extracellular] -> Na+ [cytosol] + proline [extracellular] + tryptophan [cytosol]
   Genes: SLC7A6 or SLC7A5
   Evidence: PMID 14770309, 14770310
   MetaNetX MNXR105683

1063. MAR05744
   Na+ [extracellular] + proline [extracellular] + tyrosine [cytosol] -> Na+ [cytosol] + proline [cytosol] + tyrosine [extracellular]
   Genes: SLC7A6
   Evidence: PMID 14770309, 14770310
   MetaNetX MNXR105751

1064. MAR05565
   proline [cytosol] + threonine [extracellular] -> proline [extracellular] + threonine [cytosol]
   Genes: SLC7A5
   Evidence: PMID 14770309, 14770310
   MetaNetX MNXR105594 Closed in the default model.

1065. MAR05748
   Na+ [extracellular] + proline [extracellular] + valine [cytosol] -> Na+ [cytosol] + proline [cytosol] + valine [extracellular]
   Genes: SLC7A6
   Evidence: PMID 14770309, 14770310
   MetaNetX MNXR105755

1066. MAR05701
   Na+ [extracellular] + proline [cytosol] + tyrosine [extracellular] -> Na+ [cytosol] + proline [extracellular] + tyrosine [cytosol]
   Genes: SLC7A6
   Evidence: PMID 14770309, 14770310
   MetaNetX MNXR105713

1067. MAR05749
   Na+ [extracellular] + proline [extracellular] + threonine [cytosol] -> Na+ [cytosol] + proline [cytosol] + threonine [extracellular]
   Genes: SLC7A6
   Evidence: PMID 14770309, 14770310
   MetaNetX MNXR105756

1068. MAR05777
   Na+ [extracellular] + proline [cytosol] + valine [extracellular] -> Na+ [cytosol] + proline [extracellular] + valine [cytosol]
   Genes: SLC7A6
   Evidence: PMID 14770309, 14770310
   MetaNetX MNXR105779

1069. MAR06373
   H+ [extracellular] + proline [extracellular] -> H+ [cytosol] + proline [cytosol]
   Genes: SLC36A1 or SLC36A4 or SLC36A3 or SLC36A2
   Evidence: PMID 12748860
   MetaNetX MNXR103211 Closed in the default model.

1070. MAR05792
   Na+ [extracellular] + proline [cytosol] + threonine [extracellular] -> Na+ [cytosol] + proline [extracellular] + threonine [cytosol]
   Genes: SLC7A6
   Evidence: PMID 14770309, 14770310
   MetaNetX MNXR105790

1071. MAR08938
   2 Na+ [extracellular] + proline [extracellular] -> 2 Na+ [cytosol] + proline [cytosol]
   Genes: SLC6A7 Closed in the default model.

1072. MAR05949
   ornithine [extracellular] + proline [cytosol] -> ornithine [cytosol] + proline [extracellular]
   Genes: SLC7A9 and SLC7A6 and SLC3A1
   Evidence: PMID 14770309, 14770310
   MetaNetX MNXR105943 Closed in the default model.

1073. MAR09617
   chloride [extracellular] + Na+ [extracellular] + proline [extracellular] -> chloride [cytosol] + Na+ [cytosol] + proline [cytosol]
   Genes: SLC6A7 Closed in the default model.

1074. MAR04963
   glutamate [mitochondria] + proline [cytosol] -> glutamate [cytosol] + proline [mitochondria]
   Evidence: PMID 11004451, 8898903
   MetaNetX MNXR105403 Closed in the default model.

1075. MAR04931
   cystine [extracellular] + glutamate [cytosol] -> cystine [cytosol] + glutamate [extracellular]
   Genes: SLC7A11 and SLC3A2
   Evidence: PMID 14770309, 14770310
   MetaNetX MNXR97013

1076. MAR04932
   glutamate [extracellular] + H+ [extracellular] + K+ [cytosol] + 3 Na+ [extracellular] -> glutamate [cytosol] + H+ [cytosol] + K+ [extracellular] + 3 Na+ [cytosol]
   Genes: SLC1A3 or SLC1A6 or SLC1A1 or SLC1A2 or SLC1A7
   Evidence: PMID 14530974
   MetaNetX MNXR100302 Closed in the default model.

1077. MAR05332
   ATP [cytosol] + glutamate [cytosol] + H2O [cytosol] -> ADP [cytosol] + glutamate [extracellular] + H+ [cytosol] + Pi [cytosol]
   Genes: SLC17A6 or SLC17A7 or SLC17A8
   MetaNetX MNXR100297 Closed in the default model.

1078. MAR05330
   glutamate [extracellular] + Na+ [extracellular] -> glutamate [cytosol] + Na+ [cytosol]
   Genes: SLC1A3 or SLC1A6 or SLC1A1 or SLC1A2 or SLC1A7 or SLC6A19 or SLC25A20
   Evidence: PMID 10823827
   MetaNetX MNXR100285 Closed in the default model.

1079. MAR03825
   aspartate [mitochondria] + glutamate [cytosol] + H+ [inner mitochondria] -> aspartate [cytosol] + glutamate [mitochondria] + H+ [mitochondria]
   Genes: SLC25A13 or SLC25A12
   Evidence: PMID 14598172, 18406340
   MetaNetX MNXR96084

1080. MAR09737
   aspartate [cytosol] -> aspartate [extracellular] Closed in the default model.

1081. MAR05328
   aspartate [extracellular] + Na+ [extracellular] -> aspartate [cytosol] + Na+ [cytosol]
   Genes: SLC1A3 or SLC1A6 or SLC1A1 or SLC1A2 or SLC25A20
   Evidence: PMID 10823827
   MetaNetX MNXR96086 Closed in the default model.

1082. MAR03863
   3-sulfinoalanine [cytosol] + aspartate [mitochondria] <-> 3-sulfinoalanine [mitochondria] + aspartate [cytosol]
   Genes: SLC25A13 or SLC25A12
   MetaNetX MNXR94977

1083. MAR03864
   3-sulfinoalanine [mitochondria] + glutamate [cytosol] + H+ [inner mitochondria] -> 3-sulfinoalanine [cytosol] + glutamate [mitochondria] + H+ [mitochondria]
   Genes: SLC25A13 or SLC25A12

1084. MAR05447
   aspartate [extracellular] + H+ [extracellular] + K+ [cytosol] + 3 Na+ [extracellular] -> aspartate [cytosol] + H+ [cytosol] + K+ [extracellular] + 3 Na+ [cytosol]
   Genes: SLC1A3 or SLC1A6 or SLC1A1 or SLC1A2 or SLC1A7
   Evidence: PMID 14530974
   MetaNetX MNXR96108 Closed in the default model.

1085. Aspartate Intake by System Asct-1 Transporter
   aspartate [extracellular] + Na+ [extracellular] + proline [cytosol] -> aspartate [cytosol] + Na+ [cytosol] + proline [extracellular]
   Genes: SLC1A4
   Evidence: PMID 14502423, 11824937
   MetaNetX MNXR96096